Peptidoglycan biosynthesis in Orientia tsutsugamushi str. Boryong
Subsystem of 357244.4 (emmamglass/PATHGENN), a genome-scale metabolic model of Orientia tsutsugamushi str. Boryong. It holds 6 reactions and 5 genes.
The model file names no subsystems; reactions are grouped by the subsystem or pathway that their identifiers have in BiGG, VMH, KEGG or MetaCyc, so a group may be only a fragment of its pathway.
Gene identifiers with a prefix, such as gst:HW35_13845, appear to be sequence matches in KEGG and can belong to other species.

1. Undecaprenyl-diphosphate phosphohydrolase (rxn03901_c), EC 3.6.1.27
   Bactoprenyl diphosphate + H2O => Phosphate + Undecaprenylphosphate + 2 H+  (cytosol)
   Genes: gst:HW35_13845

2. Udpmurac(Oyl-L-Ala-D-Gamma-Glu-L-Lys-D-Ala-D-Ala):Undecaprenyl-Phosphate Phospho-N-Acetylmuramoyl-Pentapeptide-Transferase (rxn03903_c), EC 2.7.8.13
   UDPMurAc(oyl-L-Ala-D-gamma-Glu-L-Lys-D-Ala-D-Ala) + Undecaprenylphosphate <=> MurAc(oyl-L-Ala-D-gamma-Glu-L-Lys-D-Ala-D-Ala)-diphospho- undecaprenol + UMP  (cytosol)
   Genes: ots:OTBS_0697

3. Udp-N-Acetylmuramoyl-L-Alanyl-Gamma-D-Glutamyl-Meso-2,6-Diaminopimeloyl-D-Alanyl-D-Alanine:Undecaprenyl-Phosphate Phospho-N-Acetylmuramoyl-Pentapeptide-Transferase (rxn03904_c), EC 2.7.8.13
   Undecaprenylphosphate + UDP-N-acetylmuramoyl-L-alanyl-D-glutamyl-6-carboxy-L-lysyl-D-alanyl- D-alanine <=> Undecaprenyl-diphospho-N-acetylmuramoyl-L-alanyl-D-glutamyl-meso-2-6-diaminopimeloyl-D-alanyl-D-alanine + UMP  (cytosol)
   Genes: ots:OTBS_0697

4. Udp-N-Acetyl-D-Glucosamine:Undecaprenyl-Diphospho-N-Acetylmuramoyl-L-Alanyl-Gamma-D-Glutamyl-Meso-2,6-Diaminopimeloyl-D-Alanyl-D-Alanine 4-Beta-N-Acetylglucosaminlytransferase (rxn03408_c), EC 2.4.1.227
   UDP-N-acetylglucosamine + Undecaprenyl-diphospho-N-acetylmuramoyl-L-alanyl-D-glutamyl-meso-2-6-diaminopimeloyl-D-alanyl-D-alanine <=> Undecaprenyl-diphospho-N-acetylmuramoyl--N-acetylglucosamine-L-ala-D-glu-meso-2-6-diaminopimeloyl-D-ala-D-ala + UDP  (cytosol)
   Genes: ots:OTBS_1530

5. Udp-N-Acetyl-D-Glucosamine:N-Acetyl-Alpha-D-Muramyl(Oyl-L-Ala-Gamma-D-Glu-L-Lys-D-Ala-D-Ala)-Diphosphoundecaprenol 4-Beta-N-Acetylglucosaminlytransferase (rxn03933_c), EC 2.4.1.227
   UDP-N-acetylglucosamine + MurAc(oyl-L-Ala-D-gamma-Glu-L-Lys-D-Ala-D-Ala)-diphospho- undecaprenol <=> Undecaprenyl-diphospho-N-acetylmuramoyl-(N-acetylglucosamine)-L-alanyl-gamma-D-glutamyl-L-lysyl-D-alanyl-D-alanine + UDP  (cytosol)
   Genes: ots:OTBS_1530

6. Udp-N-Acetylmuramoyl-L-Alanyl-D-Glutamyl-L-Lysine:Alanyl-D-Alanine Ligase (Adp-Forming) (rxn03140_c), EC 6.3.2.10
   UDP-N-acetylmuramoyl-L-alanyl-D-glutamyl-L-lysine + ATP + Ala-Ala <=> UDP-N-acetylmuramoyl-L-alanyl-D-glutamyl-L-lysyl-D-alanyl-D-alanine + ADP + Phosphate + H+  (cytosol)
   Genes: upv:EJN92_15375 or ots:OTBS_0698

Genes: gst:HW35_13845, upv:EJN92_15375, ots:OTBS_0698, ots:OTBS_0697, ots:OTBS_1530